Metabolic pathways - Klebsiella pneumoniae subsp. pneumoniae KPNIH32 (part 2 of 12)
KEGG pathway kpg01100
Organism: Klebsiella pneumoniae subsp. pneumoniae KPNIH32 (Prokaryotes > Bacteria > Enterobacteria > Klebsiella)
Projected from a reference pathway through KEGG orthologs, so not all of it need apply to this organism.

Citrate cycle (TCA cycle, Krebs cycle) (module M00009, complete in this genome)
Step 10: (S)-Malate <=> Oxaloacetate. (S)-Malate + NAD+ <=> Oxaloacetate + NADH + H+ (R00342, EC 1.1.1.37). Catalysed by malate dehydrogenase: KPNIH32_24930. Alternatively: (S)-Malate + Quinone <=> Oxaloacetate + Hydroquinone (R00361, EC 1.1.5.4). Catalysed by malate dehydrogenase (quinone): KPNIH32_12610, KPNIH32_18990.

De novo purine biosynthesis, PRPP + glutamine => IMP (module M00048, complete in this genome)
Step 1: 5-Phospho-alpha-D-ribose 1-diphosphate + L-Glutamine <=> 5-Phosphoribosylamine. 5-Phosphoribosylamine + Diphosphate + L-Glutamate <=> L-Glutamine + 5-Phospho-alpha-D-ribose 1-diphosphate + H2O (R01072, EC 2.4.2.14). Catalysed by amidophosphoribosyltransferase: KPNIH32_19375.
Step 2: 5-Phosphoribosylamine <=> 5'-Phosphoribosylglycinamide. ATP + 5-Phosphoribosylamine + Glycine <=> ADP + Orthophosphate + 5'-Phosphoribosylglycinamide (R04144, EC 6.3.4.13). Catalysed by phosphoribosylamine---glycine ligase: KPNIH32_01255.
Step 3: 5'-Phosphoribosylglycinamide <=> 5'-Phosphoribosyl-N-formylglycinamide. 10-Formyltetrahydrofolate + 5'-Phosphoribosylglycinamide <=> Tetrahydrofolate + 5'-Phosphoribosyl-N-formylglycinamide (R04325, EC 2.1.2.2). Catalysed by phosphoribosylglycinamide formyltransferase 1: purN (KPNIH32_20025). Alternatively: Formate + ATP + 5'-Phosphoribosylglycinamide <=> ADP + Orthophosphate + 5'-Phosphoribosyl-N-formylglycinamide (R06974, EC 6.3.1.21). Catalysed by phosphoribosylglycinamide formyltransferase 2: KPNIH32_17030.
Step 4: 5'-Phosphoribosyl-N-formylglycinamide <=> 2-(Formamido)-N1-(5'-phosphoribosyl)acetamidine. ATP + 5'-Phosphoribosyl-N-formylglycinamide + L-Glutamine + H2O <=> ADP + Orthophosphate + 2-(Formamido)-N1-(5'-phosphoribosyl)acetamidine + L-Glutamate (R04463, EC 6.3.5.3). Catalysed by phosphoribosylformylglycinamidine synthase: KPNIH32_20575.
Step 5: 2-(Formamido)-N1-(5'-phosphoribosyl)acetamidine <=> Aminoimidazole ribotide. ATP + 2-(Formamido)-N1-(5'-phosphoribosyl)acetamidine <=> ADP + Orthophosphate + Aminoimidazole ribotide (R04208, EC 6.3.3.1). Catalysed by phosphoribosylformylglycinamidine cyclo-ligase: KPNIH32_20020.
Step 6: Aminoimidazole ribotide <=> 5-Carboxyamino-1-(5-phospho-D-ribosyl)imidazole. ATP + Aminoimidazole ribotide + HCO3- <=> ADP + Orthophosphate + 5-Carboxyamino-1-(5-phospho-D-ribosyl)imidazole (R07404, EC 6.3.4.18). Catalysed by 5-(carboxyamino)imidazole ribonucleotide synthase: KPNIH32_06395.
Step 7: 5-Carboxyamino-1-(5-phospho-D-ribosyl)imidazole <=> 1-(5-Phospho-D-ribosyl)-5-amino-4-imidazolecarboxylate (R07405, EC 5.4.99.18). Catalysed by 5-(carboxyamino)imidazole ribonucleotide mutase: purE (KPNIH32_06400).
Step 8: 1-(5-Phospho-D-ribosyl)-5-amino-4-imidazolecarboxylate <=> 1-(5'-Phosphoribosyl)-5-amino-4-(N-succinocarboxamide)-imidazole. ATP + 1-(5-Phospho-D-ribosyl)-5-amino-4-imidazolecarboxylate + L-Aspartate <=> ADP + Orthophosphate + 1-(5'-Phosphoribosyl)-5-amino-4-(N-succinocarboxamide)-imidazole (R04591, EC 6.3.2.6). Catalysed by phosphoribosylaminoimidazole-succinocarboxamide synthase: KPNIH32_19945.
Step 9: 1-(5'-Phosphoribosyl)-5-amino-4-(N-succinocarboxamide)-imidazole <=> 1-(5'-Phosphoribosyl)-5-amino-4-imidazolecarboxamide. 1-(5'-Phosphoribosyl)-5-amino-4-(N-succinocarboxamide)-imidazole <=> Fumarate + 1-(5'-Phosphoribosyl)-5-amino-4-imidazolecarboxamide (R04559, EC 4.3.2.2). Catalysed by adenylosuccinate lyase: KPNIH32_10410.
Step 10: 1-(5'-Phosphoribosyl)-5-amino-4-imidazolecarboxamide <=> 1-(5'-Phosphoribosyl)-5-formamido-4-imidazolecarboxamide. 10-Formyltetrahydrofolate + 1-(5'-Phosphoribosyl)-5-amino-4-imidazolecarboxamide <=> Tetrahydrofolate + 1-(5'-Phosphoribosyl)-5-formamido-4-imidazolecarboxamide (R04560, EC 2.1.2.3). Catalysed by phosphoribosylaminoimidazolecarboxamide formyltransferase / IMP cyclohydrolase: purH (KPNIH32_01260).
Step 11: 1-(5'-Phosphoribosyl)-5-formamido-4-imidazolecarboxamide <=> IMP. IMP + H2O <=> 1-(5'-Phosphoribosyl)-5-formamido-4-imidazolecarboxamide (R01127, EC 3.5.4.10). Catalysed by phosphoribosylaminoimidazolecarboxamide formyltransferase / IMP cyclohydrolase: purH.

Pentose phosphate pathway (Pentose phosphate cycle) (module M00004, complete in this genome)
Step 1: beta-D-Glucose 6-phosphate <=> D-Glucono-1,5-lactone 6-phosphate. beta-D-Glucose 6-phosphate + NADP+ <=> D-Glucono-1,5-lactone 6-phosphate + NADPH + H+ (R02736, EC 1.1.1.363, 1.1.1.49). Catalysed by glucose-6-phosphate 1-dehydrogenase: KPNIH32_17045. Alternatively: beta-D-Glucose 6-phosphate + NAD+ <=> D-Glucono-1,5-lactone 6-phosphate + NADH + H+ (R10907, EC 1.1.1.363). Catalysed by glucose-6-phosphate 1-dehydrogenase: KPNIH32_17045.
Step 2: D-Glucono-1,5-lactone 6-phosphate <=> 6-Phospho-D-gluconate. D-Glucono-1,5-lactone 6-phosphate + H2O <=> 6-Phospho-D-gluconate (R02035, EC 3.1.1.31). Catalysed by 6-phosphogluconolactonase: KPNIH32_02645, KPNIH32_08385.
Step 3: 6-Phospho-D-gluconate <=> D-Ribulose 5-phosphate. 6-Phospho-D-gluconate + NADP+ <=> D-Ribulose 5-phosphate + CO2 + NADPH + H+ (R01528, EC 1.1.1.44). Catalysed by 6-phosphogluconate dehydrogenase: KPNIH32_18350. Alternatively: 6-Phospho-D-gluconate + NAD+ <=> D-Ribulose 5-phosphate + CO2 + NADH + H+ (R10221, EC 1.1.1.343). Catalysed by 6-phosphogluconate dehydrogenase: KPNIH32_18350.
Step 4: D-Ribulose 5-phosphate <=> D-Xylulose 5-phosphate (R01529, EC 5.1.3.1). Catalysed by ribulose-phosphate 3-epimerase: KPNIH32_25620.
Step 5: From the product of step 3: D-Ribulose 5-phosphate <=> D-Ribose 5-phosphate. D-Ribose 5-phosphate <=> D-Ribulose 5-phosphate (R01056, EC 5.3.1.6). Catalysed by ribose 5-phosphate isomerase A: KPNIH32_23085.
Step 6: D-Ribose 5-phosphate + D-Xylulose 5-phosphate <=> Sedoheptulose 7-phosphate + D-Glyceraldehyde 3-phosphate. Sedoheptulose 7-phosphate + D-Glyceraldehyde 3-phosphate <=> D-Ribose 5-phosphate + D-Xylulose 5-phosphate (R01641, EC 2.2.1.1). Catalysed by transketolase: KPNIH32_07475, KPNIH32_07480, KPNIH32_08640, KPNIH32_08645, KPNIH32_19890, KPNIH32_23130.
Step 7: Sedoheptulose 7-phosphate + D-Glyceraldehyde 3-phosphate <=> D-Erythrose 4-phosphate + D-Fructose 6-phosphate (R08575, EC 2.2.1.2). Catalysed by transaldolase: KPNIH32_03855, KPNIH32_19885.
Step 8: D-Erythrose 4-phosphate + D-Xylulose 5-phosphate <=> D-Fructose 6-phosphate + D-Glyceraldehyde 3-phosphate. D-Fructose 6-phosphate + D-Glyceraldehyde 3-phosphate <=> D-Erythrose 4-phosphate + D-Xylulose 5-phosphate (R01067, EC 2.2.1.1). Catalysed by transketolase: KPNIH32_07475, KPNIH32_07480, KPNIH32_08640, KPNIH32_08645, KPNIH32_19890, KPNIH32_23130.
Step 9: D-Fructose 6-phosphate <=> alpha-D-Glucose 6-phosphate. alpha-D-Glucose 6-phosphate <=> D-Fructose 6-phosphate (R13199, EC 5.3.1.9). Catalysed by glucose-6-phosphate isomerase: pgi (KPNIH32_01385).
Step 10: alpha-D-Glucose 6-phosphate <=> beta-D-Glucose 6-phosphate (R02739, EC 5.1.3.15, 5.3.1.9). Catalysed by glucose-6-phosphate 1-epimerase: KPNIH32_10720; glucose-6-phosphate isomerase: pgi.

Valine/isoleucine biosynthesis, pyruvate => valine / 2-oxobutanoate => isoleucine (module M00019, complete in this genome)
Step 1: Pyruvate <=> (S)-2-Acetolactate. (S)-2-Acetolactate + CO2 <=> 2 Pyruvate (R00226, EC 2.2.1.6). Catalysed by acetolactate synthase I/II/III large subunit: KPNIH32_00625, KPNIH32_04260, KPNIH32_15375, KPNIH32_21770, KPNIH32_23145, KPNIH32_27295; acetolactate synthase I/III small subunit: ilvH (KPNIH32_04265), KPNIH32_27290; acetolactate synthase II small subunit: ilvM (KPNIH32_00630).
Step 2: (S)-2-Acetolactate <=> 3-Hydroxy-3-methyl-2-oxobutanoic acid (R05071, EC 1.1.1.86). Catalysed by ketol-acid reductoisomerase: KPNIH32_00655.
Step 3: 3-Hydroxy-3-methyl-2-oxobutanoic acid => (R)-2,3-Dihydroxy-3-methylbutanoate. (R)-2,3-Dihydroxy-3-methylbutanoate + NADP+ <=> 3-Hydroxy-3-methyl-2-oxobutanoic acid + NADPH + H+ (R04440, EC 1.1.1.86). Catalysed by ketol-acid reductoisomerase: KPNIH32_00655.
Alternative to steps 2-3: (S)-2-Acetolactate => (R)-2,3-Dihydroxy-3-methylbutanoate. (R)-2,3-Dihydroxy-3-methylbutanoate + NADP+ <=> (S)-2-Acetolactate + NADPH + H+ (R04439, EC 1.1.1.86). Catalysed by ketol-acid reductoisomerase: KPNIH32_00655.
Step 4: (R)-2,3-Dihydroxy-3-methylbutanoate <=> 3-Methyl-2-oxobutanoic acid. (R)-2,3-Dihydroxy-3-methylbutanoate <=> 3-Methyl-2-oxobutanoic acid + H2O (R04441, EC 4.2.1.9). Catalysed by dihydroxy-acid dehydratase: KPNIH32_00640.
Step 5: 3-Methyl-2-oxobutanoic acid <=> L-Valine. L-Valine + 2-Oxoglutarate <=> 3-Methyl-2-oxobutanoic acid + L-Glutamate (R01214, EC 2.6.1.42). Catalysed by branched-chain amino acid aminotransferase: KPNIH32_00635.
Step 6: New starting compound: 2-Oxobutanoate <=> (S)-2-Aceto-2-hydroxybutanoate. Pyruvate + 2-Oxobutanoate <=> (S)-2-Aceto-2-hydroxybutanoate + CO2 (R08648, EC 2.2.1.6). Catalysed by acetolactate synthase I/II/III large subunit: KPNIH32_00625, KPNIH32_04260, KPNIH32_15375, KPNIH32_21770, KPNIH32_23145, KPNIH32_27295; acetolactate synthase I/III small subunit: ilvH, KPNIH32_27290; acetolactate synthase II small subunit: ilvM.
Step 7: (S)-2-Aceto-2-hydroxybutanoate <=> (R)-3-Hydroxy-3-methyl-2-oxopentanoate (R05069, EC 1.1.1.86). Catalysed by ketol-acid reductoisomerase: KPNIH32_00655.
Step 8: (R)-3-Hydroxy-3-methyl-2-oxopentanoate => (R)-2,3-Dihydroxy-3-methylpentanoate. (R)-2,3-Dihydroxy-3-methylpentanoate + NADP+ <=> (R)-3-Hydroxy-3-methyl-2-oxopentanoate + NADPH + H+ (R05068, EC 1.1.1.86). Catalysed by ketol-acid reductoisomerase: KPNIH32_00655.
Step 9: (R)-2,3-Dihydroxy-3-methylpentanoate <=> (S)-3-Methyl-2-oxopentanoic acid. (R)-2,3-Dihydroxy-3-methylpentanoate <=> (S)-3-Methyl-2-oxopentanoic acid + H2O (R05070, EC 4.2.1.9). Catalysed by dihydroxy-acid dehydratase: KPNIH32_00640.
Step 10: (S)-3-Methyl-2-oxopentanoic acid <=> L-Isoleucine. L-Isoleucine + 2-Oxoglutarate <=> (S)-3-Methyl-2-oxopentanoic acid + L-Glutamate (R02199, EC 2.6.1.42). Catalysed by branched-chain amino acid aminotransferase: KPNIH32_00635.

Methionine salvage pathway (module M00034, complete in this genome)
Step 1: L-Methionine <=> S-Adenosyl-L-methionine. Orthophosphate + Diphosphate + S-Adenosyl-L-methionine <=> ATP + L-Methionine + H2O (R00177, EC 2.5.1.6). Catalysed by S-adenosylmethionine synthetase: KPNIH32_23235.
Step 2: S-Adenosyl-L-methionine <=> S-Adenosylmethioninamine. S-Adenosyl-L-methionine + H+ <=> S-Adenosylmethioninamine + CO2 (R00178, EC 4.1.1.50). Catalysed by S-adenosylmethionine decarboxylase: KPNIH32_04495.
Step 3: S-Adenosylmethioninamine <=> 5'-Methylthioadenosine. S-Adenosylmethioninamine + Putrescine <=> 5'-Methylthioadenosine + Spermidine (R01920, EC 2.5.1.16). Catalysed by spermidine synthase: KPNIH32_04500.
Step 4: 5'-Methylthioadenosine <=> 5-Methylthio-D-ribose. 5'-Methylthioadenosine + H2O <=> Adenine + 5-Methylthio-D-ribose (R01401, EC 3.2.2.9). Catalysed by adenosylhomocysteine nucleosidase: KPNIH32_04775.
Step 5: 5-Methylthio-D-ribose <=> S-Methyl-5-thio-D-ribose 1-phosphate. ATP + 5-Methylthio-D-ribose <=> ADP + S-Methyl-5-thio-D-ribose 1-phosphate (R04143, EC 2.7.1.100). Catalysed by 5-methylthioribose kinase: KPNIH32_07610.
Alternative to steps 4-5: 5'-Methylthioadenosine <=> S-Methyl-5-thio-D-ribose 1-phosphate. 5'-Methylthioadenosine + Orthophosphate <=> Adenine + S-Methyl-5-thio-D-ribose 1-phosphate (R01402, EC 2.4.2.28). Catalysed by purine-nucleoside/S-methyl-5'-thioadenosine phosphorylase / adenosine deaminase: KPNIH32_15665, KPNIH32_20760.
Step 6: S-Methyl-5-thio-D-ribose 1-phosphate <=> S-Methyl-5-thio-D-ribulose 1-phosphate (R04420, EC 5.3.1.23). Catalysed by methylthioribose-1-phosphate isomerase: KPNIH32_07615.
Step 7: S-Methyl-5-thio-D-ribulose 1-phosphate <=> 2,3-Diketo-5-methylthiopentyl-1-phosphate. S-Methyl-5-thio-D-ribulose 1-phosphate <=> 2,3-Diketo-5-methylthiopentyl-1-phosphate + H2O (R07392, EC 4.2.1.109). Catalysed by methylthioribulose-1-phosphate dehydratase: KPNIH32_07655.
Step 8: 2,3-Diketo-5-methylthiopentyl-1-phosphate <=> 2-Hydroxy-3-keto-5-methylthiopentenyl-1-phosphate. Reaction R07393. No gene is listed for this step.
Step 9: 2-Hydroxy-3-keto-5-methylthiopentenyl-1-phosphate <=> 1,2-Dihydroxy-5-(methylthio)pent-1-en-3-one. Reaction R07394. No gene is listed for this step.
Alternative to steps 8-9: 2,3-Diketo-5-methylthiopentyl-1-phosphate <=> 1,2-Dihydroxy-5-(methylthio)pent-1-en-3-one. 2,3-Diketo-5-methylthiopentyl-1-phosphate + H2O <=> 1,2-Dihydroxy-5-(methylthio)pent-1-en-3-one + Orthophosphate (R07395, EC 3.1.3.77). Catalysed by enolase-phosphatase E1: KPNIH32_07705.
Step 10: 1,2-Dihydroxy-5-(methylthio)pent-1-en-3-one <=> 4-Methylthio-2-oxobutanoic acid. 1,2-Dihydroxy-5-(methylthio)pent-1-en-3-one + Oxygen <=> 4-Methylthio-2-oxobutanoic acid + Formate (R07364, EC 1.13.11.54). Catalysed by 1,2-dihydroxy-3-keto-5-methylthiopentene dioxygenase: KPNIH32_07700.
Step 11: 4-Methylthio-2-oxobutanoic acid => L-Methionine. 4-Methylthio-2-oxobutanoic acid + L-Glutamate <=> L-Methionine + 2-Oxoglutarate (R07396, EC 2.6.1.57). Catalysed by aromatic-amino-acid transaminase: KPNIH32_01540, KPNIH32_12015. Alternatively: L-Glutamine + 4-Methylthio-2-oxobutanoic acid <=> 2-Oxoglutaramate + L-Methionine (R12507, EC 2.6.1.117). Catalysed by L-glutamine---4-(methylsulfanyl)-2-oxobutanoate aminotransferase: KPNIH32_11995.

Heme biosynthesis, plants and bacteria, glutamate => heme (module M00121, complete in this genome)
Step 1: L-Glutamate <=> L-Glutamyl-tRNA(Glu). tRNA(Glu) + L-Glutamate + ATP <=> L-Glutamyl-tRNA(Glu) + Diphosphate + AMP (R05578, EC 6.1.1.17). Catalysed by glutamyl-tRNA synthetase: gltX (KPNIH32_19625).
Step 2: L-Glutamyl-tRNA(Glu) <=> (S)-4-Amino-5-oxopentanoate. L-Glutamyl-tRNA(Glu) + NADPH + H+ <=> (S)-4-Amino-5-oxopentanoate + tRNA(Glu) + NADP+ (R04109, EC 1.2.1.70). Catalysed by glutamyl-tRNA reductase: hemA (KPNIH32_16330).
Step 3: (S)-4-Amino-5-oxopentanoate <=> 5-Aminolevulinate. 5-Aminolevulinate <=> (S)-4-Amino-5-oxopentanoate (R02272, EC 5.4.3.8). Catalysed by glutamate-1-semialdehyde 2,1-aminomutase: KPNIH32_04750.
Step 4: 5-Aminolevulinate <=> Porphobilinogen. 2 5-Aminolevulinate <=> Porphobilinogen + 2 H2O (R00036, EC 4.2.1.24). Catalysed by porphobilinogen synthase: KPNIH32_05555, KPNIH32_17475.
Step 5: Porphobilinogen <=> Hydroxymethylbilane. 4 Porphobilinogen + H2O <=> Hydroxymethylbilane + 4 Ammonia (R00084, EC 2.5.1.61). Catalysed by hydroxymethylbilane synthase: hemC (KPNIH32_00820).
Step 6: Hydroxymethylbilane <=> Uroporphyrinogen III. Hydroxymethylbilane <=> Uroporphyrinogen III + H2O (R03165, EC 4.2.1.75). Catalysed by uroporphyrinogen-III synthase: hemD (KPNIH32_00815).
Step 7: Uroporphyrinogen III <=> Coproporphyrinogen III. Uroporphyrinogen III <=> Coproporphyrinogen III + 4 CO2 (R03197, EC 4.1.1.37). Catalysed by uroporphyrinogen decarboxylase: hemE (KPNIH32_01210).
Step 8: Coproporphyrinogen III <=> Protoporphyrinogen IX. Coproporphyrinogen III + Oxygen <=> Protoporphyrinogen IX + 2 CO2 + 2 H2O (R03220, EC 1.3.3.3). Catalysed by coproporphyrinogen III oxidase: KPNIH32_19790. Alternatively: Coproporphyrinogen III + 2 S-Adenosyl-L-methionine <=> Protoporphyrinogen IX + 2 CO2 + 2 L-Methionine + 2 5'-Deoxyadenosine (R06895, EC 1.3.98.3). Catalysed by oxygen-independent coproporphyrinogen III oxidase: KPNIH32_00140.
Step 9: Protoporphyrinogen IX <=> Protoporphyrin. Protoporphyrinogen IX + 3 Quinone <=> Protoporphyrin + 3 Hydroquinone (R09489, EC 1.3.5.3). Catalysed by menaquinone-dependent protoporphyrinogen oxidase: hemG (KPNIH32_01035).
Step 10: Protoporphyrin <=> Heme. Protoporphyrin + Fe2+ <=> Heme + 2 H+ (R00310, EC 4.98.1.1). Catalysed by protoporphyrin/coproporphyrin ferrochelatase: KPNIH32_06280.

Histidine biosynthesis, PRPP => histidine (module M00026, complete in this genome)
Step 1: 5-Phospho-alpha-D-ribose 1-diphosphate <=> 1-(5-Phospho-D-ribosyl)-ATP. 1-(5-Phospho-D-ribosyl)-ATP + Diphosphate <=> ATP + 5-Phospho-alpha-D-ribose 1-diphosphate (R01071, EC 2.4.2.17). Catalysed by ATP phosphoribosyltransferase: hisG (KPNIH32_18195).
Step 2: 1-(5-Phospho-D-ribosyl)-ATP <=> Phosphoribosyl-AMP. 1-(5-Phospho-D-ribosyl)-ATP + H2O <=> Phosphoribosyl-AMP + Diphosphate (R04035, EC 3.6.1.31). Catalysed by phosphoribosyl-AMP cyclohydrolase / phosphoribosyl-ATP pyrophosphohydrolase: KPNIH32_18230.
Step 3: Phosphoribosyl-AMP <=> 5-(5-Phospho-D-ribosylaminoformimino)-1-(5-phosphoribosyl)-imidazole-4-carboxamide. Phosphoribosyl-AMP + H2O <=> 5-(5-Phospho-D-ribosylaminoformimino)-1-(5-phosphoribosyl)-imidazole-4-carboxamide (R04037, EC 3.5.4.19). Catalysed by phosphoribosyl-AMP cyclohydrolase / phosphoribosyl-ATP pyrophosphohydrolase: KPNIH32_18230.
Step 4: 5-(5-Phospho-D-ribosylaminoformimino)-1-(5-phosphoribosyl)-imidazole-4-carboxamide <=> N-(5'-Phospho-D-1'-ribulosylformimino)-5-amino-1-(5''-phospho-D-ribosyl)-4-imidazolecarboxamide (R04640, EC 5.3.1.16). Catalysed by phosphoribosylformimino-5-aminoimidazole carboxamide ribotide isomerase: KPNIH32_18220.
Step 5: N-(5'-Phospho-D-1'-ribulosylformimino)-5-amino-1-(5''-phospho-D-ribosyl)-4-imidazolecarboxamide <=> D-erythro-1-(Imidazol-4-yl)glycerol 3-phosphate. N-(5'-Phospho-D-1'-ribulosylformimino)-5-amino-1-(5''-phospho-D-ribosyl)-4-imidazolecarboxamide + L-Glutamine <=> D-erythro-1-(Imidazol-4-yl)glycerol 3-phosphate + 1-(5'-Phosphoribosyl)-5-amino-4-imidazolecarboxamide + L-Glutamate (R04558, EC 4.3.2.10). Catalysed by imidazole glycerol-phosphate synthase subunit HisF: KPNIH32_18225; imidazole glycerol-phosphate synthase subunit HisH: hisH (KPNIH32_18215).
Step 6: D-erythro-1-(Imidazol-4-yl)glycerol 3-phosphate <=> 3-(Imidazol-4-yl)-2-oxopropyl phosphate. D-erythro-1-(Imidazol-4-yl)glycerol 3-phosphate <=> 3-(Imidazol-4-yl)-2-oxopropyl phosphate + H2O (R03457, EC 4.2.1.19). Catalysed by imidazoleglycerol-phosphate dehydratase / histidinol-phosphatase: KPNIH32_18210.
Step 7: 3-(Imidazol-4-yl)-2-oxopropyl phosphate <=> L-Histidinol phosphate. L-Histidinol phosphate + 2-Oxoglutarate <=> 3-(Imidazol-4-yl)-2-oxopropyl phosphate + L-Glutamate (R03243, EC 2.6.1.9). Catalysed by histidinol-phosphate aminotransferase: KPNIH32_18205.
Step 8: L-Histidinol phosphate <=> L-Histidinol. L-Histidinol phosphate + H2O <=> L-Histidinol + Orthophosphate (R03013, EC 3.1.3.15). Catalysed by imidazoleglycerol-phosphate dehydratase / histidinol-phosphatase: KPNIH32_18210.
Step 9: L-Histidinol <=> L-Histidinal. L-Histidinol + NAD+ <=> L-Histidinal + NADH + H+ (R03012, EC 1.1.1.23). Catalysed by histidinol dehydrogenase: hisD (KPNIH32_18200).
Step 10: L-Histidinal <=> L-Histidine. L-Histidinal + H2O + NAD+ <=> L-Histidine + NADH + H+ (R01163, EC 1.1.1.23). Catalysed by histidinol dehydrogenase: hisD.

KDO2-lipid A biosynthesis, Raetz pathway, LpxL-LpxM type (module M00060, complete in this genome)
Step 1: UDP-N-acetyl-alpha-D-glucosamine <=> UDP-3-O-(3-hydroxytetradecanoyl)-N-acetylglucosamine. (3R)-3-Hydroxytetradecanoyl-[acyl-carrier protein] + UDP-N-acetyl-alpha-D-glucosamine <=> Acyl-carrier protein + UDP-3-O-(3-hydroxytetradecanoyl)-N-acetylglucosamine (R04567, EC 2.3.1.129). Catalysed by UDP-N-acetylglucosamine acyltransferase: KPNIH32_04875.
Step 2: UDP-3-O-(3-hydroxytetradecanoyl)-N-acetylglucosamine <=> UDP-3-O-(3-hydroxytetradecanoyl)-D-glucosamine. UDP-3-O-(3-hydroxytetradecanoyl)-N-acetylglucosamine + H2O <=> UDP-3-O-(3-hydroxytetradecanoyl)-D-glucosamine + Acetate (R04587, EC 3.5.1.108). Catalysed by UDP-3-O-[3-hydroxymyristoyl] N-acetylglucosamine deacetylase: lpxC (KPNIH32_04350).
Step 3: UDP-3-O-(3-hydroxytetradecanoyl)-D-glucosamine <=> UDP-2,3-bis(3-hydroxytetradecanoyl)glucosamine. UDP-3-O-(3-hydroxytetradecanoyl)-D-glucosamine + (3R)-3-Hydroxytetradecanoyl-[acyl-carrier protein] <=> UDP-2,3-bis(3-hydroxytetradecanoyl)glucosamine + Acyl-carrier protein (R04550, EC 2.3.1.191). Catalysed by UDP-3-O-[3-hydroxymyristoyl] glucosamine N-acyltransferase: lpxD (KPNIH32_04865).
Step 4: UDP-2,3-bis(3-hydroxytetradecanoyl)glucosamine <=> Lipid X. UDP-2,3-bis(3-hydroxytetradecanoyl)glucosamine + H2O <=> UMP + Lipid X (R04549, EC 3.6.1.54). Catalysed by UDP-2,3-diacylglucosamine hydrolase: KPNIH32_06410.
Step 5: UDP-2,3-bis(3-hydroxytetradecanoyl)glucosamine + Lipid X <=> Lipid A disaccharide. UDP-2,3-bis(3-hydroxytetradecanoyl)glucosamine + Lipid X <=> UDP + Lipid A disaccharide (R04606, EC 2.4.1.182). Catalysed by lipid-A-disaccharide synthase: lpxB (KPNIH32_04880).
Step 6: Lipid A disaccharide <=> 2,3,2'3'-Tetrakis(3-hydroxytetradecanoyl)-D-glucosaminyl-1,6-beta-D-glucosamine 1,4'-bisphosphate. ATP + Lipid A disaccharide <=> ADP + 2,3,2'3'-Tetrakis(3-hydroxytetradecanoyl)-D-glucosaminyl-1,6-beta-D-glucosamine 1,4'-bisphosphate (R04657, EC 2.7.1.130). Catalysed by tetraacyldisaccharide 4'-kinase: lpxK (KPNIH32_09485).
Step 7: 2,3,2'3'-Tetrakis(3-hydroxytetradecanoyl)-D-glucosaminyl-1,6-beta-D-glucosamine 1,4'-bisphosphate <=> 3-Deoxy-D-manno-octulosonyl-lipid IV(A). 2,3,2'3'-Tetrakis(3-hydroxytetradecanoyl)-D-glucosaminyl-1,6-beta-D-glucosamine 1,4'-bisphosphate + CMP-3-deoxy-D-manno-octulosonate <=> 3-Deoxy-D-manno-octulosonyl-lipid IV(A) + CMP (R04658, EC 2.4.99.12). Catalysed by 3-deoxy-D-manno-octulosonic-acid transferase: KPNIH32_26755.
Step 8: 3-Deoxy-D-manno-octulosonyl-lipid IV(A) <=> KDO2-lipid IVA. 3-Deoxy-D-manno-octulosonyl-lipid IV(A) + CMP-3-deoxy-D-manno-octulosonate <=> KDO2-lipid IVA + CMP (R05074, EC 2.4.99.13). Catalysed by 3-deoxy-D-manno-octulosonic-acid transferase: KPNIH32_26755.
Step 9: KDO2-lipid IVA <=> Lauroyl-KDO2-lipid IV(A). Dodecanoyl-[acyl-carrier protein] + KDO2-lipid IVA <=> Lauroyl-KDO2-lipid IV(A) + Acyl-carrier protein (R05146, EC 2.3.1.241). Catalysed by Kdo2-lipid IVA lauroyltransferase/acyltransferase: KPNIH32_06845, KPNIH32_10075.
Step 10: Lauroyl-KDO2-lipid IV(A) <=> KDO2-lipid A. Tetradecanoyl-[acp] + Lauroyl-KDO2-lipid IV(A) <=> KDO2-lipid A + Acyl-carrier protein (R05075, EC 2.3.1.243). Catalysed by lauroyl-Kdo2-lipid IVA myristoyltransferase: KPNIH32_17065.

Glycolysis (Embden-Meyerhof pathway), glucose => pyruvate (module M00001, complete in this genome)
Step 1: alpha-D-Glucose <=> alpha-D-Glucose 6-phosphate. ATP + alpha-D-Glucose <=> ADP + alpha-D-Glucose 6-phosphate (R01786, EC 2.7.1.2). Catalysed by glucokinase: glk (KPNIH32_19565).
Step 2: alpha-D-Glucose 6-phosphate <=> D-Fructose 6-phosphate. Reaction R13199 (pgi), as in step 9 of module M00004.
Step 3: D-Fructose 6-phosphate <=> D-Fructose 1,6-bisphosphate. ATP + D-Fructose 6-phosphate <=> ADP + D-Fructose 1,6-bisphosphate (R00756, EC 2.7.1.11). Catalysed by 6-phosphofructokinase 1: KPNIH32_00240, KPNIH32_00395; 6-phosphofructokinase 2: KPNIH32_16040.
Step 4: D-Fructose 1,6-bisphosphate <=> Glycerone phosphate + D-Glyceraldehyde 3-phosphate (R01068, EC 4.1.2.13). Catalysed by fructose-bisphosphate aldolase, class II: KPNIH32_00255, KPNIH32_05720, KPNIH32_23115; fructose-bisphosphate aldolase, class I: KPNIH32_18575.
Step 5: Glycerone phosphate <=> D-Glyceraldehyde 3-phosphate. D-Glyceraldehyde 3-phosphate <=> Glycerone phosphate (R01015, EC 5.3.1.1). Catalysed by triosephosphate isomerase (TIM): KPNIH32_26920.
Step 6: D-Glyceraldehyde 3-phosphate <=> 3-Phospho-D-glyceroyl phosphate. D-Glyceraldehyde 3-phosphate + Orthophosphate + NAD+ <=> 3-Phospho-D-glyceroyl phosphate + NADH + H+ (R01061, EC 1.2.1.12). Catalysed by glyceraldehyde 3-phosphate dehydrogenase (phosphorylating): KPNIH32_10725, KPNIH32_12330, KPNIH32_13515.
Step 7: 3-Phospho-D-glyceroyl phosphate <=> 3-Phospho-D-glycerate. ATP + 3-Phospho-D-glycerate <=> ADP + 3-Phospho-D-glyceroyl phosphate (R01512, EC 2.7.2.3). Catalysed by phosphoglycerate kinase: KPNIH32_23120.
Step 8: 3-Phospho-D-glycerate <=> 2-Phospho-D-glycerate. 2-Phospho-D-glycerate <=> 3-Phospho-D-glycerate (R01518, EC 5.4.2.11, 5.4.2.12). Catalysed by 2,3-bisphosphoglycerate-dependent phosphoglycerate mutase: gpmA (KPNIH32_08320); 2,3-bisphosphoglycerate-independent phosphoglycerate mutase: KPNIH32_26670; 2,3-bisphosphoglycerate-dependent phosphoglycerate mutase: KPNIH32_03780.
Step 9: 2-Phospho-D-glycerate <=> Phosphoenolpyruvate. 2-Phospho-D-glycerate <=> Phosphoenolpyruvate + H2O (R00658, EC 4.2.1.11). Catalysed by enolase 1/2/3: eno (KPNIH32_21970).
Step 10: Phosphoenolpyruvate <=> Pyruvate. ATP + Pyruvate <=> ADP + Phosphoenolpyruvate (R00200, EC 2.7.1.40). Catalysed by pyruvate kinase: KPNIH32_15765, KPNIH32_17060.

Lysine biosynthesis, succinyl-DAP pathway, aspartate => lysine (module M00016, complete in this genome)
Step 1: L-Aspartate <=> 4-Phospho-L-aspartate. ATP + L-Aspartate <=> ADP + 4-Phospho-L-aspartate (R00480, EC 2.7.2.4). Catalysed by aspartate kinase: KPNIH32_01380; bifunctional aspartokinase / homoserine dehydrogenase 1: thrA (KPNIH32_03825); bifunctional aspartokinase / homoserine dehydrogenase 2: metL (KPNIH32_00455).
Step 2: 4-Phospho-L-aspartate <=> L-Aspartate 4-semialdehyde. L-Aspartate 4-semialdehyde + Orthophosphate + NADP+ <=> 4-Phospho-L-aspartate + NADPH + H+ (R02291, EC 1.2.1.11). Catalysed by aspartate-semialdehyde dehydrogenase: KPNIH32_13860, KPNIH32_25840.
Step 3: L-Aspartate 4-semialdehyde <=> (2S,4S)-4-Hydroxy-2,3,4,5-tetrahydrodipicolinate. L-Aspartate 4-semialdehyde + Pyruvate <=> (2S,4S)-4-Hydroxy-2,3,4,5-tetrahydrodipicolinate + H2O (R10147, EC 4.3.3.7). Catalysed by 4-hydroxy-tetrahydrodipicolinate synthase: KPNIH32_13070, KPNIH32_17255, KPNIH32_19955.
Step 4: (2S,4S)-4-Hydroxy-2,3,4,5-tetrahydrodipicolinate <=> 2,3,4,5-Tetrahydrodipicolinate. 2,3,4,5-Tetrahydrodipicolinate + NAD+ + H2O <=> (2S,4S)-4-Hydroxy-2,3,4,5-tetrahydrodipicolinate + NADH + H+ (R04198, EC 1.17.1.8). Catalysed by 4-hydroxy-tetrahydrodipicolinate reductase: KPNIH32_04015. Alternatively: 2,3,4,5-Tetrahydrodipicolinate + NADP+ + H2O <=> (2S,4S)-4-Hydroxy-2,3,4,5-tetrahydrodipicolinate + NADPH + H+ (R04199, EC 1.17.1.8). Catalysed by 4-hydroxy-tetrahydrodipicolinate reductase: KPNIH32_04015.
Step 5: 2,3,4,5-Tetrahydrodipicolinate <=> N-Succinyl-2-L-amino-6-oxoheptanedioate. Succinyl-CoA + 2,3,4,5-Tetrahydrodipicolinate + H2O <=> CoA + N-Succinyl-2-L-amino-6-oxoheptanedioate (R04365, EC 2.3.1.117). Catalysed by 2,3,4,5-tetrahydropyridine-2,6-dicarboxylate N-succinyltransferase: dapD (KPNIH32_04800).
Step 6: N-Succinyl-2-L-amino-6-oxoheptanedioate <=> N-Succinyl-LL-2,6-diaminoheptanedioate. N-Succinyl-LL-2,6-diaminoheptanedioate + 2-Oxoglutarate <=> N-Succinyl-2-L-amino-6-oxoheptanedioate + L-Glutamate (R04475, EC 2.6.1.17). Catalysed by acetylornithine/N-succinyldiaminopimelate aminotransferase: argD (KPNIH32_25555).
Step 7: N-Succinyl-LL-2,6-diaminoheptanedioate <=> LL-2,6-Diaminoheptanedioate. N-Succinyl-LL-2,6-diaminoheptanedioate + H2O <=> Succinate + LL-2,6-Diaminoheptanedioate (R02734, EC 3.5.1.18). Catalysed by succinyl-diaminopimelate desuccinylase: KPNIH32_13645, KPNIH32_19920.
Step 8: LL-2,6-Diaminoheptanedioate <=> meso-2,6-Diaminoheptanedioate (R02735, EC 5.1.1.7). Catalysed by diaminopimelate epimerase: dapF (KPNIH32_00845).
Step 9: meso-2,6-Diaminoheptanedioate <=> L-Lysine. meso-2,6-Diaminoheptanedioate <=> L-Lysine + CO2 (R00451, EC 4.1.1.20). Catalysed by diaminopimelate decarboxylase: KPNIH32_22575.

Methionine biosynthesis, aspartate => homoserine => methionine (module M00017, complete in this genome)
Step 1: L-Aspartate <=> 4-Phospho-L-aspartate. Reaction R00480 (KPNIH32_01380, thrA, metL), as in step 1 of module M00016.
